Ectocarpus_Saccharina_orthofinder (natJimenez/eukaryo_methods): (8E,10E)-dodeca-8,10-dienol biosynthesis
Organism: an organism or community that the file does not name
5 reactions and 10 genes.

- H2O + trans-hexadec-2-enoyl-CoA => (S)-3-hydroxyhexadecanoyl-CoA in the cytosol. (E)-hexadec-2-enoyl-CoA hydratase, encoded by (CBJ30498.1) or (CBJ32128.1) or (CBJ27233.1) or (CBN74616.1) or (CBJ25979.1) or (CBN76759.1).
- (S)-3-hydroxyhexadecanoyl-CoA + NAD+ <=> NADH + H+ + 3-oxo-palmitoyl-CoA in the cytosol. (S)-3-hydroxypalmitoyl-CoA oxidoreductase, encoded by (CBJ30498.1) or (CBJ26972.1) or (CBJ27233.1).
- 2E)-tetradec-2-enoyl-CoA + H2O => (S)-3-hydroxytetradecanoyl-CoA in the cytosol. trans-tetradec-2-enoyl-CoA hydratase, encoded by (CBJ30498.1) or (CBJ32128.1) or (CBJ27233.1) or (CBN74616.1) or (CBJ25979.1) or (CBN76759.1).
- (S)-3-hydroxytetradecanoyl-CoA + NAD+ => 3-oxo-myristoyl-CoA + NADH + H+ in the cytosol. RXN-12507, encoded by (CBJ30498.1) or (CBJ27233.1).
- 3-oxo-myristoyl-CoA + CoA => acetyl-CoA + lauroyl-CoA in the cytosol. lauroyl-CoA acetyl-CoA acyltransferase, encoded by (CBJ28102.1) or (CBJ49265.1) or (CBJ26972.1) or (CBN74299.1).